Lactobacillus kimchiensis strain DSM 24716 (Tjmoutinho/Lactobacillus): Starch and sucrose metabolism
Organism: Companilactobacillus kimchiensis
9 reactions and 16 genes.
The model file names no subsystems; reactions are grouped by the subsystem or pathway that their identifiers have in BiGG, VMH, KEGG or MetaCyc, so a group may be only a fragment of its pathway.

1. alpha,alpha-Trehalose:orthophosphate beta-D-glucosyltransferase (rxn01966_c), EC 2.4.1.64
   Phosphate + TRHL <=> D-Glucose + beta-D-Glucose 1-phosphate  (cytosol)
   Genes: (993692_._3_._peg_._1176 or 993692_._3_._peg_._132 or 993692_._3_._peg_._2124 or 993692_._3_._peg_._718 or 993692_._3_._peg_._724) and (993692_._3_._peg_._1176 or 993692_._3_._peg_._2124 or 993692_._3_._peg_._718 or 993692_._3_._peg_._724)

2. Maltose:phosphate 1-beta-D-glucosyltransferase (rxn01132_c), EC 2.4.1.8
   Phosphate + Maltose <=> D-Glucose + beta-D-Glucose 1-phosphate  (cytosol)
   Genes: (993692_._3_._peg_._1176 or 993692_._3_._peg_._132 or 993692_._3_._peg_._2124 or 993692_._3_._peg_._718 or 993692_._3_._peg_._724) and (993692_._3_._peg_._1176 or 993692_._3_._peg_._2124 or 993692_._3_._peg_._718 or 993692_._3_._peg_._724)

3. alpha,alpha-Trehalose-6-phosphate phosphoglucohydrolase (rxn00606_c), EC 3.2.1.122, 3.2.1.93
   H2O + Trehalose 6-phosphate <=> D-Glucose + D-glucose-6-phosphate  (cytosol)
   Genes: 993692_._3_._peg_._161 or 993692_._3_._peg_._2271

4. Maltodextrin glucosidase (maltotriose) (rxn05746_c), EC 2.4.1.8, 3.2.1.20
   H2O + Amylotriose <=> D-Glucose + Maltose  (cytosol)
   Genes: 993692_._3_._peg_._1330 or 993692_._3_._peg_._139 or 993692_._3_._peg_._160 or 993692_._3_._peg_._1752

5. maltose glucohydrolase (rxn00022_c), EC 3.2.1.20
   H2O + Maltose => 2 D-Glucose  (cytosol)
   Genes: 993692_._3_._peg_._1330 or 993692_._3_._peg_._139 or 993692_._3_._peg_._160 or 993692_._3_._peg_._1752

6. beta-D-Glucose 1-phosphate 1,6-phosphomutase (rxn01967_c), EC 5.4.2.6
   beta-D-Glucose 1-phosphate <=> beta-D-Glucose 6-phosphate  (cytosol)
   Genes: (993692_._3_._peg_._131 or 993692_._3_._peg_._825) or (993692_._3_._peg_._131 or 993692_._3_._peg_._825)

7. cellobiose glucohydrolase (rxn00020_c), EC 3.2.1.21
   H2O + CELB => 2 beta-D-Glucose  (cytosol)
   Genes: 993692_._3_._peg_._167 or 993692_._3_._peg_._600

8. 3-phospho-D-glyceroyl-phosphate:alpha-D-glucose-1-phosphate 6-phosphotransferase (rxn01215_c), EC 2.7.1.106
   H+ + Glucose-1-phosphate + 1,3-Bisphospho-D-glycerate <=> 3-Phosphoglycerate + alpha-D-glucose-1,6-biphosphate  (cytosol)
   Genes: 993692_._3_._peg_._1976

9. cellobiose glucohydrolase (rxn00222_c), EC 3.2.1.21, 3.2.1.74
   H2O + CELB => 2 D-Glucose  (cytosol)
   Genes: 993692_._3_._peg_._167 or 993692_._3_._peg_._600

Genes: 993692_._3_._peg_._1330, 993692_._3_._peg_._139, 993692_._3_._peg_._160, 993692_._3_._peg_._1752, 993692_._3_._peg_._1176, 993692_._3_._peg_._132, 993692_._3_._peg_._2124, 993692_._3_._peg_._718, 993692_._3_._peg_._724, 993692_._3_._peg_._167, 993692_._3_._peg_._600, 993692_._3_._peg_._1976, 993692_._3_._peg_._131, 993692_._3_._peg_._825, 993692_._3_._peg_._161, 993692_._3_._peg_._2271